Pathway: Fluorobenzoate degradation - Legionella pneumophila subsp. pneumophila Philadelphia 1 (serogroup 1)
KEGG pathway lpn00364
Organism: Legionella pneumophila subsp. pneumophila Philadelphia 1 (serogroup 1) (Prokaryotes > Bacteria > other Gammaproteobacteria > Legionella)
Genes are placed on KEGG's reference pathway by orthology. The organism may not use every step.
Class: Metabolism > Xenobiotics biodegradation and metabolism

Reactions
* 5-Fluoromuconolactone => 2-Maleylacetate. 5-Fluoromuconolactone + H2O <=> 2-Maleylacetate + Hydrofluoric acid (R08120, EC 3.1.1.45). Catalysed by carboxymethylenebutenolidase: lpg1635.
* 4-Fluoromuconolactone => 2-Maleylacetate. 4-Fluoromuconolactone + H2O <=> 2-Maleylacetate + Hydrofluoric acid (R08121, EC 3.1.1.45). Catalysed by carboxymethylenebutenolidase: lpg1635.
